purine deoxyribonucleosides salvage in an organism or community that the file does not name
Subsystem of filtered-Reactions.tbl (DriesClose/Validation-PaRMMoSaHN), a genome-scale metabolic model of an organism or community that the file does not name. It holds 13 reactions and 1 gene.

1. ATP:2'-deoxy-5-hydroxymethylcytidine-5'-diphosphate phosphotransferase (rxn00107_c0), EC 2.7.4.6
   ATP + 2'-Deoxy-5-hydroxymethylcytidine-5'-diphosphate ⇌ ADP + 2'-Deoxy-5-hydroxymethylcytidine-5'-triphosphate  (cytosol)
   Genes: BPNJPA_00845
   KEGG R00139; MetaNetX MNXR106405

2. ATP:UDP phosphotransferase (rxn00117_c0), EC 2.7.4.6
   ATP + UDP ⇌ ADP + UTP  (cytosol)
   Genes: BPNJPA_00845
   KEGG R00156; MetaNetX MNXR101935

3. ATP:GDP phosphotransferase (rxn00237_c0), EC 2.7.4.6
   ATP + GDP ⇌ ADP + GTP  (cytosol)
   Genes: BPNJPA_00845
   KEGG R00330; MetaNetX MNXR96119

4. ATP:nucleoside-diphosphate phosphotransferase (rxn00238_c0), EC 2.7.4.6
   ATP + NDP ⇌ ADP + NTP  (cytosol)
   Genes: BPNJPA_00845
   KEGG R00331; MetaNetX MNXR106478

5. ATP:CDP phosphotransferase (rxn00409_c0), EC 2.7.4.6
   ATP + CDP ⇌ ADP + CTP  (cytosol)
   Genes: BPNJPA_00845
   KEGG R00570; MetaNetX MNXR101936

6. ATP:IDP phosphotransferase (rxn00515_c0), EC 2.7.4.6
   ATP + IDP ⇌ ADP + ITP  (cytosol)
   Genes: BPNJPA_00845
   KEGG R00722; MetaNetX MNXR101941

7. ATP:dAMP phosphotransferase (rxn01127_c0), EC 2.7.4.3
   H+ + ATP + dAMP ⇌ ADP + dADP  (cytosol)
   Genes: BPNJPA_00845
   KEGG R01547; MetaNetX MNXR96117

8. ATP:dADP phosphotransferase (rxn00839_c0), EC 2.7.4.6
   ATP + dADP ⇌ ADP + dATP  (cytosol)
   Genes: BPNJPA_00845
   KEGG R01137; MetaNetX MNXR101940

9. ATP:dGDP phosphotransferase (rxn01353_c0), EC 2.7.4.6
   ATP + dGDP ⇌ ADP + dGTP  (cytosol)
   Genes: BPNJPA_00845
   KEGG R01857; MetaNetX MNXR96118

10. ATP:dTDP phosphotransferase (rxn01512_c0), EC 2.7.4.6
   ATP + dTDP ⇌ ADP + TTP  (cytosol)
   Genes: BPNJPA_00845
   KEGG R02093; MetaNetX MNXR101937

11. ATP:dCDP phosphotransferase (rxn01673_c0), EC 2.7.4.6
   ATP + dCDP ⇌ ADP + dCTP  (cytosol)
   Genes: BPNJPA_00845
   KEGG R02326; MetaNetX MNXR101939

12. ATP:dUDP phosphotransferase (rxn01678_c0), EC 2.7.4.6
   ATP + dUDP ⇌ ADP + dUTP  (cytosol)
   Genes: BPNJPA_00845
   KEGG R02331; MetaNetX MNXR101938

13. ATP:dIDP phosphotransferase (rxn02517_c0), EC 2.7.4.6
   ATP + dIDP ⇌ ADP + dITP  (cytosol)
   Genes: BPNJPA_00845
   KEGG R03530; MetaNetX MNXR101934